AGORA2 Escherichia coli O26 H11 str CVM10021: Propanoate metabolism
Organism: Escherichia coli O26 H11 str CVM10021
11 reactions and 14 genes.

- Acetoacetate + ATP + CoA → Acetoacetyl-CoA + AMP + Diphosphate in the cytosol. Acetoacetyl Coenzyme A:Acetate Coa-Transferase (EC 6.2.1.16), encoded by unknown gene and BC55_RS01200.
- Succinyl-CoA ⇌ (R)-methylmalonyl-CoA(5-) in the cytosol. Methylmalonyl-CoA mutase (EC 5.4.99.2), encoded by BC55_RS24265.
- 2-Oxobutanoate + CoA → Formate + Propanoyl-CoA in the cytosol. 2-Oxobutanoate formate lyase (EC 2.3.1.54), encoded by (BC55_RS03365 or BC55_RS04620 or BC55_RS03765 or BC55_RS18535) or BC55_RS18535.
- H2O + Oxaloacetate + Propanoyl-CoA → 2-methylcitrate(3-) + CoA + H+ in the cytosol. 2-Methylcitrate Synthase (EC 2.3.3.5), encoded by BC55_RS22745.
- 2-methylcitrate(3-) → (Z)-but-2-ene-1,2,3-tricarboxylate + H2O in the cytosol. 2-methylcitrate dehydratase (EC 4.2.1.79), encoded by BC55_RS22740.
- (Z)-but-2-ene-1,2,3-tricarboxylate + H2O → (2S,3R)-3-hydroxybutane-1,2,3-tricarboxylate in the cytosol. 2-methylisocitrate dehydratase (EC 4.2.1.99), no gene assigned.
- (2S,3R)-3-hydroxybutane-1,2,3-tricarboxylate ⇌ Pyruvate + Succinate in the cytosol. methylisocitrate lyase (EC 4.1.3.30), encoded by BC55_RS22750.
- phosphate + Propanoyl-CoA → CoA + Propanoyl phosphate in the cytosol. Phosphate acetyltransferase (EC 2.3.1.8), encoded by BC55_RS08015.
- ADP + Propanoyl phosphate ⇌ ATP + Propionate in the cytosol. Propionate kinase (EC 2.7.2.1), encoded by (BC55_RS08010 or BC55_RS18540) or BC55_RS18540.
- ATP + CoA + Propionate → ADP + phosphate + Propanoyl-CoA in the cytosol. Acetate Coenzyme A Ligase (ADP-Forming) (EC 6.2.1.13), encoded by BC55_RS26750 and BC55_RS22735.
- ATP + CoA + Propionate → AMP + Propanoyl-CoA + Diphosphate in the cytosol. Acetyl Coenzyme A Synthase (Propionate) (EC 6.2.1.17), encoded by BC55_RS22735.

Genes: BC55_RS01200, BC55_RS26750, BC55_RS22735, BC55_RS22740, BC55_RS22750, BC55_RS22745, BC55_RS24265, BC55_RS03365, BC55_RS04620, BC55_RS03765, BC55_RS18535, BC55_RS08010, BC55_RS18540, BC55_RS08015